# Cardiolipin Biosynthesis CL(15:0/i-21:0/i-22:0/25:0) (SMP0279985)

Organism: Mus musculus
Category: Metabolite Pathway / Metabolic

## Description
Cardiolipin (CL) is an important component of the inner mitochondrial membrane where it constitutes about 20% of the total lipid composition. It is essential for the optimal function of numerous enzymes that are involved in mitochondrial energy metabolism (Wikipedia). Cardiolipin biosynthesis occurs mainly in the mitochondria, but there also exists an alternative synthesis route for CDP-diacylglycerol that takes place in the endoplasmic reticulum. This second route may supplement this pathway. All membrane-localized enzymes are coloured dark green in the image. First, dihydroxyacetone phosphate (or glycerone phosphate) from glycolysis is used by the cytosolic enzyme glycerol-3-phosphate dehydrogenase [NAD(+)] to synthesize sn-glycerol 3-phosphate. Second, the mitochondrial outer membrane enzyme glycerol-3-phosphate acyltransferase esterifies an acyl-group to the sn-1 position of sn-glycerol 3-phosphate to form 1-acyl-sn-glycerol 3-phosphate (lysophosphatidic acid or LPA). Third, the enzyme 1-acyl-sn-glycerol-3-phosphate acyltransferase converts LPA into phosphatidic acid (PA or 1,2-diacyl-sn-glycerol 3-phosphate) by esterifying an acyl-group to the sn-2 position of the glycerol backbone. PA is then transferred to the inner mitochondrial membrane to continue cardiolipin synthesis. Fourth, magnesium-dependent phosphatidate cytidylyltransferase catalyzes the conversion of PA into CDP-diacylglycerol. Fifth, CDP-diacylglycerol--glycerol-3-phosphate 3-phosphatidyltransferase synthesizes phosphatidylglycerophosphate (PGP). Sixth, phosphatidylglycerophosphatase and protein-tyrosine phosphatase dephosphorylates PGP to form phosphatidylglycerol (PG). Last, cardiolipin synthase catalyzes the synthesis of cardiolipin by transferring a phosphatidyl group from a second CDP-diacylglycerol to PG. It requires a divalent metal cation cofactor.

## References
PMID 3027100, PMID 3755721, PMID 3015943, PMID 1721057, PMID 16682971, PMID 16141072